Organism: Homo sapiens
Category: Metabolite Pathway / Metabolic

Description
A triglyceride (TG, triacylglycerol, TAG, or triacylglyceride) is an ester derived from glycerol and three fatty acids. Triglycerides are the main constituents of body fat in humans and other animals, as well as vegetable fat. They are also present in the blood to enable the bidirectional transference of adipose fat and blood glucose from the liver, and are a major component of human skin oils. (Wikipedia) De novo biosynthesis of triglycerides is also known as the phosphatidic acid pathway, and it is mainly associated with the liver and adipose tissue. All membrane-localized enzymes are coloured dark green in the image. First, dihydroxyacetone phosphate (or glycerone phosphate) from glycolysis is used by the cytosolic enzyme glycerol-3-phosphate dehydrogenase [NAD(+)] to synthesize sn-glycerol 3-phosphate. Second, the mitochondrial outer membrane enzyme glycerol-3-phosphate acyltransferase esterifies an acyl-group to the sn-1 position of sn-glycerol 3-phosphate to form 1-acyl-sn-glycerol 3-phosphate (lysophosphatidic acid or LPA). The next three steps are localized to the endoplasmic reticulum membrane. The enzyme 1-acyl-sn-glycerol-3-phosphate acyltransferase converts LPA into phosphatidic acid (1,2-diacyl-sn-glycerol 3-phosphate) by esterifying an acyl-group to the sn-2 position of the glycerol backbone. Next, magnesium-dependent phosphatidate phosphatase catalyzes the conversion of phosphatidic acid into diacylglycerol. Last, the enzyme diacylglycerol O-acyltransferase synthesizes triacylglycerol from diacylglycerol and a fatty acyl-CoA.

Steps
1. NADH + Dihydroxyacetone phosphate + Hydrogen Ion => NAD + Glycerol 3-phosphate; enzyme: Glycerol-3-phosphate dehydrogenase [NAD(+)], cytoplasmic (GPD1)
2. Linoleoyl-CoA + Glycerol 3-phosphate => Coenzyme A + LPA(18:2(9Z,12Z)/0:0); enzyme: Glycerol-3-phosphate acyltransferase 1, mitochondrial (GPAM)
3. Eicosapentaenoyl-CoA + LPA(18:2(9Z,12Z)/0:0) => Coenzyme A + PA(18:2(9Z,12Z)/20:5(5Z,8Z,11Z,14Z,17Z)); enzyme: 1-acyl-sn-glycerol-3-phosphate acyltransferase alpha (AGPAT1)
4. Water + PA(18:2(9Z,12Z)/20:5(5Z,8Z,11Z,14Z,17Z)) => DG(18:2(9Z,12Z)/20:5(5Z,8Z,11Z,14Z,17Z)/0:0) + Phosphate; enzyme: Phosphatidate phosphatase LPIN1 (LPIN1)
5. DG(18:2(9Z,12Z)/20:5(5Z,8Z,11Z,14Z,17Z)/0:0) + Dihomo-gamma-Linolenoyl-CoA => Coenzyme A + TG(18:2(9Z,12Z)/20:5(5Z,8Z,11Z,14Z,17Z)/20:3(8Z,11Z,14Z)); enzyme: Diacylglycerol O-acyltransferase 1 (DGAT1)

Linked pathways
Glycolysis via Dihydroxyacetone phosphate

Proteins
Glycerol-3-phosphate acyltransferase 1, mitochondrial (GPAM, Q9HCL2); Glycerol-3-phosphate dehydrogenase [NAD(+)], cytoplasmic (GPD1, P21695); 1-acyl-sn-glycerol-3-phosphate acyltransferase alpha (AGPAT1, Q99943); Diacylglycerol O-acyltransferase 1 (DGAT1, O75907); Phosphatidate phosphatase LPIN1 (LPIN1, Q14693)

Metabolites
Coenzyme A; DG(18:2(9Z,12Z)/20:5(5Z,8Z,11Z,14Z,17Z)/0:0); Dihomo-gamma-Linolenoyl-CoA; Dihydroxyacetone phosphate; Eicosapentaenoyl-CoA; Glycerol 3-phosphate; Hydrogen Ion; LPA(18:2(9Z,12Z)/0:0); Linoleoyl-CoA; NAD; NADH; PA(18:2(9Z,12Z)/20:5(5Z,8Z,11Z,14Z,17Z)); Phosphate; TG(18:2(9Z,12Z)/20:5(5Z,8Z,11Z,14Z,17Z)/20:3(8Z,11Z,14Z)); Water

References
PMID 18238778, PMID 21873652, PMID 16214399, PMID 8944226, PMID 24549054, PMID 7772607, PMID 14702039, PMID 17974005

Pathway: De Novo Triacylglycerol Biosynthesis TG(18:2(9Z,12Z)/20:5(5Z,8Z,11Z,14Z,17Z)/20:3(8Z,11Z,14Z)) (SMP0033280, PW034182)